One subsystem of 93061.132 (emmamglass/PATHGENN), a genome-scale metabolic model of Staphylococcus aureus subsp. aureus NCTC 8325: 6 reactions and 10 genes.
The model file names no subsystems; reactions are grouped by the subsystem or pathway that their identifiers have in BiGG, VMH, KEGG or MetaCyc, so a group may be only a fragment of its pathway.
The model names genes by KEGG entries, such as mmar:MODMU_2453. These are probably homologs, not this organism's own genes.

- (+)-Limonene + NADPH + O2 + H+ → Limonene oxide + H2O + NADP in the cytosol. limonene,NADPH:oxygen oxidoreductase (EC 1.14.13.107), encoded by mmar:MODMU_2453 or mmal:CKJ54_11660 or sphd:HY78_18285.
- Limonene + NADH + O2 + H+ → (4S)-Limonene-1,2-epoxide + H2O + NAD in the cytosol. (S)-limonene,NADH:oxygen oxidoreductase (EC 1.14.13.107), encoded by mmar:MODMU_2453 or mmal:CKJ54_11660 or sphd:HY78_18285.
- NADH + O2 + H+ + (+)-Limonene → H2O + NAD + Limonene oxide in the cytosol. Limonene 1,2-Monooxygenase (EC 1.14.13.107), encoded by mmar:MODMU_2453 or mmal:CKJ54_11660 or sphd:HY78_18285.
- NADPH + O2 + H+ + Limonene → H2O + NADP + (4S)-Limonene-1,2-epoxide in the cytosol. (S)-limonene,NADPH:oxygen oxidoreductase (EC 1.14.13.107), encoded by mmar:MODMU_2453 or mmal:CKJ54_11660 or sphd:HY78_18285.
- (4S,7R)-4-Isopropenyl-7-methyl-2-oxo-oxepanone + H2O → (3S)-6-Hydroxy-3-isopropenyl-heptanoate + H+ in the cytosol. 4-isopropenyl-7-methyloxepan-2-one lactonohydrolase (EC 3.1.1.83), encoded by brev:E7T10_04630 or lmoi:VV02_16325 or seq:SZO_15360 or lmoi:VV02_08280.
- Perillaldehyde + H2O + NAD ⇌ Perillic acid + NADH + 2 H+ in the cytosol. Aldehyde:NAD+ oxidoreductase (EC 1.2.1.3), encoded by sau:SA1924 or sam:MW1861 or sac:SACOL0154.

Subsystem: Limonene and pinene degradation